Pathway: Metabolic pathways - Virgibacillus dokdonensis (part 6 of 8)
KEGG pathway vpn01100
Organism: Virgibacillus dokdonensis (Prokaryotes > Bacteria > Bacilli > Virgibacillus)
Derived from the reference map by orthology, which does not show that the pathway is active here.

## Further reactions
* Phosphoenolpyruvate <=> Pyruvate. Nucleoside triphosphate + Pyruvate <=> NDP + Phosphoenolpyruvate (R02320, EC 2.7.1.40). Catalysed by pyruvate kinase: pyk.
* Oxaloacetate <=> L-Aspartate. L-Aspartate + H2O + Oxygen <=> Oxaloacetate + Ammonia + Hydrogen peroxide (R00357, EC 1.4.3.16). Catalysed by L-aspartate oxidase: nadB.
* Glyoxylate <=> Glycolate. Glycolate + NAD+ <=> Glyoxylate + NADH + H+ (R00717, EC 1.1.1.26). Catalysed by glyoxylate reductase: ghrB_2.
* 2-Oxoglutarate <=> Succinyl-CoA. 2-Oxoglutarate + CoA + NAD+ <=> Succinyl-CoA + CO2 + NADH + H+ (R08549, EC 1.2.1.105). Catalysed by 2-oxoglutarate dehydrogenase E1 component: odhA; dihydrolipoyl dehydrogenase: pdhD_1, pdhD_2, pdhD_3; 2-oxoglutarate dehydrogenase E2 component (dihydrolipoamide succinyltransferase): odhB.
* D-Glutamate <=> D-Glutamine. D-Glutamine + H2O <=> D-Glutamate + Ammonia (R01579, EC 3.5.1.2). Catalysed by glutaminase: glsA1; phosphoribosylformylglycinamidine synthase subunit PurQ / glutaminase: purQ.
* L-Glutamine <=> D-Glutamine (R00579, EC 5.1.1.10). Catalysed by amino-acid racemase: A21D_01596.
* trans,trans-Farnesyl diphosphate <=> Squalene. 2 trans,trans-Farnesyl diphosphate + NADPH + H+ <=> Squalene + 2 Diphosphate + NADP+ (R06223, EC 2.5.1.21). Catalysed by farnesyl-diphosphate farnesyltransferase: crtB.
* 5'-Methylthioadenosine <=> 5'-S-Methyl-5'-thioinosine. 5'-Methylthioadenosine + H2O <=> 5'-S-Methyl-5'-thioinosine + Ammonia (R09660, EC 3.5.4.31). Catalysed by 5-methylthioadenosine/S-adenosylhomocysteine deaminase: atzA (A21D_02489).
* 2-Hydroxy-6-oxoocta-2,4,7-trienoate <=> 3-Vinylcatechol. 3-Vinylcatechol + Oxygen <=> 2-Hydroxy-6-oxoocta-2,4,7-trienoate (R05404, EC 1.13.11.2). Catalysed by catechol 2,3-dioxygenase: catE.
* 2-Methylpropanoyl-CoA <=> 2-Methylprop-2-enoyl-CoA. 2-Methylpropanoyl-CoA + Acceptor <=> 2-Methylprop-2-enoyl-CoA + Reduced acceptor (R02661, EC 1.3.8.1, 1.3.8.7). Catalysed by butyryl-CoA dehydrogenase: acdA_1; acyl-CoA dehydrogenase: acdA_2, mmgC_3.
* 2-Methylprop-2-enoyl-CoA <=> (S)-3-Hydroxyisobutyryl-CoA. 2-Methylprop-2-enoyl-CoA + H2O <=> (S)-3-Hydroxyisobutyryl-CoA (R04224, EC 4.2.1.17). Catalysed by enoyl-CoA hydratase: echA8_2.
* (S)-3-Hydroxyisobutyrate <=> (S)-Methylmalonate semialdehyde. (S)-3-Hydroxyisobutyrate + NAD+ <=> (S)-Methylmalonate semialdehyde + NADH + H+ (R05066, EC 1.1.1.31). Catalysed by 3-hydroxyisobutyrate dehydrogenase: A21D_02575.
* (S)-Methylmalonate semialdehyde <=> Propanoyl-CoA. (S)-Methylmalonate semialdehyde + CoA + NAD+ <=> Propanoyl-CoA + CO2 + NADH + H+ (R00935, EC 1.2.1.27). Catalysed by malonate-semialdehyde dehydrogenase (acetylating) / methylmalonate-semialdehyde dehydrogenase: iolA_1, iolA_2.
* (S)-Methylmalonate semialdehyde <=> Methylmalonate. (S)-Methylmalonate semialdehyde + NAD+ + H2O <=> Methylmalonate + NADH + H+ (R03869, EC 1.2.1.3). Catalysed by aldehyde dehydrogenase (NAD+): betB, aldA, A21D_02305, alkH.
* 2-Methylpropanoyl-CoA <=> [Dihydrolipoyllysine-residue (2-methylpropanoyl)transferase] S-(2-methylpropanoyl)dihydrolipoyllysine. 2-Methylpropanoyl-CoA + Enzyme N6-(dihydrolipoyl)lysine <=> CoA + [Dihydrolipoyllysine-residue (2-methylpropanoyl)transferase] S-(2-methylpropanoyl)dihydrolipoyllysine (R02662, EC 2.3.1.168). Catalysed by 2-oxoisovalerate dehydrogenase E2 component (dihydrolipoyl transacylase): pdhC_2.
* D-Phenylalanine <=> Phenylpyruvate. D-Phenylalanine + 2-Oxoglutarate <=> Phenylpyruvate + D-Glutamate (R01582, EC 2.6.1.21). Catalysed by D-alanine transaminase: dat.
* L-Phenylalanine <=> Phenylpyruvate. L-Phenylalanine + H2O + NAD+ <=> Phenylpyruvate + Ammonia + NADH + H+ (R00688, EC 1.4.1.20). Catalysed by phenylalanine dehydrogenase: pdh (A21D_01988).
* 2-Phenylacetamide <=> Phenylacetic acid. 2-Phenylacetamide + H2O <=> Phenylacetic acid + Ammonia (R02540, EC 3.5.1.4). Catalysed by amidase: nylA (A21D_02210), fmdA_1 (A21D_02452).
* L-Tyrosine <=> 3-(4-Hydroxyphenyl)pyruvate. L-Tyrosine + H2O + NAD+ <=> 3-(4-Hydroxyphenyl)pyruvate + Ammonia + NADH + H+ (R09830, EC 1.4.1.20). Catalysed by phenylalanine dehydrogenase: pdh.
* 4-Hydroxyphenylacetate <=> 3,4-Dihydroxyphenylacetate. 4-Hydroxyphenylacetate + Oxygen + NADH + H+ <=> 3,4-Dihydroxyphenylacetate + NAD+ + H2O (R02698, EC 1.14.14.9). Catalysed by 4-hydroxyphenylacetate 3-monooxygenase: A21D_03946.
* Mandelonitrile <=> Prunasin. Prunasin + H2O <=> Mandelonitrile + D-Glucose (R02558, EC 3.2.1.21). Catalysed by beta-glucosidase: bglX (A21D_00998).
* Prunasin <=> Amygdalin. Prunasin + D-Glucose <=> Amygdalin + H2O (R02985, EC 3.2.1.21). Catalysed by beta-glucosidase: bglX.
* Quercetin <=> Isoquercitrin. Isoquercitrin + H2O <=> Quercetin + beta-D-Glucose (R13065, EC 3.2.1.21). Catalysed by beta-glucosidase: bglX.
* 4-Hydroxy-3-methoxy-benzaldehyde <=> Vanillate. 4-Hydroxy-3-methoxy-benzaldehyde + NAD+ + H2O <=> Vanillate + NADH + H+ (R05699, EC 1.2.1.67). Catalysed by vanillin dehydrogenase: yfmT (A21D_00209).
* Itaconate <=> Itaconyl-CoA. ATP + Itaconate + CoA <=> ADP + Orthophosphate + Itaconyl-CoA (R02404, EC 6.2.1.5). Catalysed by succinyl-CoA synthetase alpha subunit: sucD; succinyl-CoA synthetase beta subunit: sucC.
* Glycerone phosphate <=> Methylglyoxal. Glycerone phosphate <=> Methylglyoxal + Orthophosphate (R01016, EC 4.2.3.3). Catalysed by methylglyoxal synthase: mgsA (A21D_03395).
* Glycerone phosphate <=> 2-Deoxy-5-keto-D-gluconic acid 6-phosphate. 2-Deoxy-5-keto-D-gluconic acid 6-phosphate <=> 3-Oxopropanoate + Glycerone phosphate (R05378, EC 4.1.2.29). Catalysed by 6-phospho-5-dehydro-2-deoxy-D-gluconate aldolase: iolJ (A21D_00405).
* 2-Deoxy-5-keto-D-gluconic acid 6-phosphate <=> 2-Deoxy-5-keto-D-gluconic acid. 2-Deoxy-5-keto-D-gluconic acid + ATP <=> 2-Deoxy-5-keto-D-gluconic acid 6-phosphate + ADP (R05661, EC 2.7.1.92). Catalysed by 5-dehydro-2-deoxygluconokinase: iolC (A21D_00407).
* GTP <=> Guanosine 3'-diphosphate 5'-triphosphate. ATP + GTP <=> AMP + Guanosine 3'-diphosphate 5'-triphosphate (R00429, EC 2.7.6.5). Catalysed by GTP diphosphokinase / guanosine-3',5'-bis(diphosphate) 3'-diphosphatase: relA_2 (A21D_03120); GTP pyrophosphokinase: yjbM (A21D_02756).
* Guanosine 3'-diphosphate 5'-triphosphate <=> Guanosine 3',5'-bis(diphosphate). Guanosine 3'-diphosphate 5'-triphosphate + H2O <=> Guanosine 3',5'-bis(diphosphate) + Orthophosphate (R03409, EC 3.6.1.11, 3.6.1.40). Catalysed by exopolyphosphatase / guanosine-5'-triphosphate,3'-diphosphate pyrophosphatase: ppx (A21D_02803).
* Guanosine 3',5'-bis(diphosphate) <=> GDP. Guanosine 3',5'-bis(diphosphate) + H2O <=> GDP + Diphosphate (R00336, EC 3.1.7.2). Catalysed by GTP diphosphokinase / guanosine-3',5'-bis(diphosphate) 3'-diphosphatase: relA_2.
* GDP <=> GTP. GTP + Pyruvate <=> GDP + Phosphoenolpyruvate (R00430, EC 2.7.1.40). Catalysed by pyruvate kinase: pyk.
* Guanine <=> GMP. GMP + Diphosphate <=> Guanine + 5-Phospho-alpha-D-ribose 1-diphosphate (R01229, EC 2.4.2.22, 2.4.2.8). Catalysed by hypoxanthine phosphoribosyltransferase: hpt (A21D_01359); xanthine phosphoribosyltransferase: xpt (A21D_02592).
* Xanthine <=> Xanthosine 5'-phosphate. Xanthosine 5'-phosphate + Diphosphate <=> Xanthine + 5-Phospho-alpha-D-ribose 1-diphosphate (R02142, EC 2.4.2.22, 2.4.2.8). Catalysed by hypoxanthine phosphoribosyltransferase: hpt; xanthine phosphoribosyltransferase: xpt.
* Xanthosine 5'-phosphate <=> Xanthosine. Xanthosine 5'-phosphate + H2O <=> Xanthosine + Orthophosphate (R02719, EC 3.1.3.5). Catalysed by 5'/3'-nucleotidase: surE.
* Xanthosine <=> Xanthine. Xanthosine + Orthophosphate <=> Xanthine + alpha-D-Ribose 1-phosphate (R02297, EC 2.4.2.1). Catalysed by purine-nucleoside phosphorylase: punA; purine-nucleoside phosphorylase: deoD.
* dGTP <=> dGMP. dGTP + H2O <=> dGMP + Diphosphate (R01855, EC 3.6.1.-). Catalysed by XTP/dITP diphosphohydrolase: A21D_03064.
* Deoxyguanosine <=> dGMP. ATP + Deoxyguanosine <=> ADP + dGMP (R01967, EC 2.7.1.113). Catalysed by deoxyguanosine kinase: dgk (A21D_01449).
* Deoxyguanosine <=> dGMP. dGMP + H2O <=> Deoxyguanosine + Orthophosphate (R01968, EC 3.1.3.5). Catalysed by 5'/3'-nucleotidase: surE.
* Deoxyguanosine <=> Guanine. Deoxyguanosine + Orthophosphate <=> Guanine + 2-Deoxy-D-ribose 1-phosphate (R01969, EC 2.4.2.1). Catalysed by purine-nucleoside phosphorylase: punA; purine-nucleoside phosphorylase: deoD.
* GTP <=> dGTP. GTP + Formate <=> dGTP + CO2 + H2O (R11633, EC 1.1.98.6). Catalysed by ribonucleoside-triphosphate reductase (formate): nrdD (A21D_01951).
* Dihydrofolate <=> Folate. Dihydrofolate + NAD+ <=> Folate + NADH + H+ (R02235, EC 1.5.1.3). Catalysed by dihydrofolate reductase: dfrA.
* Folate <=> Tetrahydrofolate. Tetrahydrofolate + 2 NAD+ <=> Folate + 2 NADH + 2 H+ (R00937, EC 1.5.1.3). Catalysed by dihydrofolate reductase: dfrA.
* Tetrahydrofolate <=> 10-Formyltetrahydrofolate. 10-Formyltetrahydrofolate + H2O <=> Formate + Tetrahydrofolate (R00944, EC 3.5.1.10). Catalysed by formyltetrahydrofolate deformylase: purU (A21D_00236).
* Folinic acid <=> 5,10-Methenyltetrahydrofolate. ATP + Folinic acid + H+ <=> ADP + Orthophosphate + 5,10-Methenyltetrahydrofolate (R02301, EC 6.3.3.2). Catalysed by 5-formyltetrahydrofolate cyclo-ligase: A21D_03229.
* Tetrahydrofolate <=> 10-Formyltetrahydrofolate. L-Methionyl-tRNA + 10-Formyltetrahydrofolate <=> Tetrahydrofolate + N-Formylmethionyl-tRNA (R03940, EC 2.1.2.9). Catalysed by methionyl-tRNA formyltransferase: fmt (A21D_03699).
* Tetrahydrofolate <=> 5,10-Methenyltetrahydrofolate. 5'-Phosphoribosylglycinamide + 5,10-Methenyltetrahydrofolate + H2O <=> 5'-Phosphoribosyl-N-formylglycinamide + Tetrahydrofolate (R04326, EC 2.1.2.2). Catalysed by phosphoribosylglycinamide formyltransferase 1: purN.
* Folate <=> Tetrahydrofolate. Tetrahydrofolate + 2 NADP+ <=> Folate + 2 NADPH + 2 H+ (R00940, EC 1.5.1.3). Catalysed by dihydrofolate reductase: dfrA.
* Dihydrofolate <=> Folate. Dihydrofolate + NADP+ <=> Folate + NADPH + H+ (R02236, EC 1.5.1.3). Catalysed by dihydrofolate reductase: dfrA.
* L-Methionine <=> Methanethiol. O-Acetyl-L-homoserine + Methanethiol <=> L-Methionine + Acetate (R00651, EC 2.5.1.49). Catalysed by O-acetylhomoserine (thiol)-lyase: mdeA_1 (A21D_01849).
* Thiosulfate <=> Sulfite. Thiosulfate + Cyanide ion <=> Sulfite + Thiocyanate (R01931, EC 2.8.1.1). Catalysed by thiosulfate/3-mercaptopyruvate sulfurtransferase: sseA.
* P1,P4-Bis(5'-adenosyl)tetraphosphate <=> ADP. P1,P4-Bis(5'-adenosyl)tetraphosphate + H2O <=> 2 ADP (R00125, EC 3.6.1.41). Catalysed by bis(5'-nucleosyl)-tetraphosphatase (symmetrical): A21D_03164.
* Adenosine <=> Adenine. Adenosine + Orthophosphate <=> Adenine + alpha-D-Ribose 1-phosphate (R01561, EC 2.4.2.1). Catalysed by purine-nucleoside phosphorylase: punA; purine-nucleoside phosphorylase: deoD; purine-nucleoside/S-methyl-5'-thioadenosine phosphorylase / adenosine deaminase: A21D_03729.
* AMP <=> Adenine. AMP + Diphosphate <=> Adenine + 5-Phospho-alpha-D-ribose 1-diphosphate (R00190, EC 2.4.2.7). Catalysed by adenine phosphoribosyltransferase: apt (A21D_03119).
* dATP <=> dADP. dATP + Pyruvate <=> dADP + Phosphoenolpyruvate (R01138, EC 2.7.1.40). Catalysed by pyruvate kinase: pyk.
* dADP <=> dAMP. ATP + dAMP <=> ADP + dADP (R01547, EC 2.7.4.3). Catalysed by adenylate kinase: adk.
* dAMP <=> Deoxyadenosine. dAMP + H2O <=> Deoxyadenosine + Orthophosphate (R02088, EC 3.1.3.5). Catalysed by 5'/3'-nucleotidase: surE.
* Deoxyadenosine <=> Adenine. Deoxyadenosine + Orthophosphate <=> Adenine + 2-Deoxy-D-ribose 1-phosphate (R02557, EC 2.4.2.1). Catalysed by purine-nucleoside phosphorylase: punA; purine-nucleoside phosphorylase: deoD.
* dAMP <=> Deoxyadenosine. ATP + Deoxyadenosine <=> ADP + dAMP (R02089, EC 2.7.1.76). Catalysed by deoxyadenosine/deoxycytidine kinase: dck (A21D_01450).
* ATP <=> dATP. ATP + Formate <=> dATP + CO2 + H2O (R11634, EC 1.1.98.6). Catalysed by ribonucleoside-triphosphate reductase (formate): nrdD.
* Methanesulfonic acid <=> Sulfite. Methanesulfonic acid + Reduced FMN + Oxygen <=> FMN + Sulfite + H2O + Formaldehyde (R10206, EC 1.14.14.34, 1.14.14.5). Catalysed by FMN reductase: A21D_03955.
* L-Methionine <=> L-Methionine S-oxide. L-Methionine + Thioredoxin disulfide + H2O <=> L-Methionine S-oxide + Thioredoxin (R02025, EC 1.8.4.14). Catalysed by L-methionine (R)-S-oxide reductase: msrC (A21D_02934).
* Cob(I)yrinate a,c diamide <=> Adenosyl cobyrinate a,c diamide. Cob(I)yrinate a,c diamide + ATP <=> Adenosyl cobyrinate a,c diamide + Triphosphate (R05220, EC 2.5.1.17). Catalysed by cob(I)alamin adenosyltransferase: yvqK.
* 1-(5'-Phosphoribosyl)-5-amino-4-imidazolecarboxamide <=> 5-Amino-4-imidazolecarboxyamide. 1-(5'-Phosphoribosyl)-5-amino-4-imidazolecarboxamide + Diphosphate <=> 5-Amino-4-imidazolecarboxyamide + 5-Phospho-alpha-D-ribose 1-diphosphate (R04378, EC 2.4.2.7). Catalysed by adenine phosphoribosyltransferase: apt.
* Hypoxanthine <=> Adenine. Adenine + H2O <=> Hypoxanthine + Ammonia (R01244, EC 3.5.4.2). Catalysed by adenine deaminase: yerA_1 (A21D_01020), yerA_2 (A21D_02238).
* Hypoxanthine <=> Deoxyinosine. Deoxyinosine + Orthophosphate <=> Hypoxanthine + 2-Deoxy-D-ribose 1-phosphate (R02748, EC 2.4.2.1). Catalysed by purine-nucleoside phosphorylase: punA; purine-nucleoside phosphorylase: deoD.
* IMP <=> Hypoxanthine. IMP + Diphosphate <=> Hypoxanthine + 5-Phospho-alpha-D-ribose 1-diphosphate (R01132, EC 2.4.2.8). Catalysed by hypoxanthine phosphoribosyltransferase: hpt.
* IMP <=> GMP. IMP + Ammonia + NADP+ <=> GMP + NADPH + H+ (R01134, EC 1.7.1.7). Catalysed by GMP reductase: guaC (A21D_01537).
* Dimethylallyl diphosphate <=> tRNA containing 6-isopentenyladenosine. Dimethylallyl diphosphate + tRNA adenine <=> Diphosphate + tRNA containing 6-isopentenyladenosine (R01122, EC 2.5.1.75). Catalysed by tRNA dimethylallyltransferase: miaA (A21D_03566).
* 3-Methyl-2-oxobutanoic acid <=> L-Valine. L-Valine + H2O + NAD+ <=> 3-Methyl-2-oxobutanoic acid + Ammonia + NADH + H+ (R01434, EC 1.4.1.9). Catalysed by leucine dehydrogenase: ldh (A21D_03288).
* 3-Methyl-2-oxobutanoic acid <=> [Dihydrolipoyllysine-residue (2-methylpropanoyl)transferase] S-(2-methylpropanoyl)dihydrolipoyllysine. 3-Methyl-2-oxobutanoic acid + Enzyme N6-(lipoyl)lysine <=> [Dihydrolipoyllysine-residue (2-methylpropanoyl)transferase] S-(2-methylpropanoyl)dihydrolipoyllysine + CO2 (R01701, EC 1.2.4.4). Catalysed by 2-oxoisovalerate dehydrogenase E1 component subunit alpha: bfmBAA; 2-oxoisovalerate dehydrogenase E1 component subunit beta: bfmBAB.
* 2-Oxobutanoate <=> Propanoyl-CoA. 2-Oxobutanoate + CoA <=> Propanoyl-CoA + Formate (R06987, EC 2.3.1.54). Catalysed by formate C-acetyltransferase: pflB.
* 2-Oxobutanoate <=> 2-(alpha-Hydroxypropyl)thiamine diphosphate. 2-Oxobutanoate + Thiamin diphosphate <=> 2-(alpha-Hydroxypropyl)thiamine diphosphate + CO2 (R10996, EC 1.2.4.4). Catalysed by 2-oxoisovalerate dehydrogenase E1 component subunit alpha: bfmBAA; 2-oxoisovalerate dehydrogenase E1 component subunit beta: bfmBAB.
* 2-(alpha-Hydroxypropyl)thiamine diphosphate <=> Enzyme N6-(S-propyldihydrolipoyl)lysine. 2-(alpha-Hydroxypropyl)thiamine diphosphate + Enzyme N6-(lipoyl)lysine <=> Enzyme N6-(S-propyldihydrolipoyl)lysine + Thiamin diphosphate (R10997, EC 1.2.4.4). Catalysed by 2-oxoisovalerate dehydrogenase E1 component subunit alpha: bfmBAA; 2-oxoisovalerate dehydrogenase E1 component subunit beta: bfmBAB.
* (S)-3-Methyl-2-oxopentanoic acid <=> L-Isoleucine. L-Isoleucine + NAD+ + H2O <=> (S)-3-Methyl-2-oxopentanoic acid + Ammonia + NADH + H+ (R02196, EC 1.4.1.9). Catalysed by leucine dehydrogenase: ldh.
* (S)-3-Methyl-2-oxopentanoic acid <=> [Dihydrolipoyllysine-residue (2-methylpropanoyl)transferase] S-(2-methylbutanoyl)dihydrolipoyllysine. (S)-3-Methyl-2-oxopentanoic acid + Enzyme N6-(lipoyl)lysine <=> [Dihydrolipoyllysine-residue (2-methylpropanoyl)transferase] S-(2-methylbutanoyl)dihydrolipoyllysine + CO2 (R04225, EC 1.2.4.4). Catalysed by 2-oxoisovalerate dehydrogenase E1 component subunit alpha: bfmBAA; 2-oxoisovalerate dehydrogenase E1 component subunit beta: bfmBAB.
* (S)-2-Methylbutanoyl-CoA <=> [Dihydrolipoyllysine-residue (2-methylpropanoyl)transferase] S-(2-methylbutanoyl)dihydrolipoyllysine. (S)-2-Methylbutanoyl-CoA + Enzyme N6-(dihydrolipoyl)lysine <=> CoA + [Dihydrolipoyllysine-residue (2-methylpropanoyl)transferase] S-(2-methylbutanoyl)dihydrolipoyllysine (R03174, EC 2.3.1.168). Catalysed by 2-oxoisovalerate dehydrogenase E2 component (dihydrolipoyl transacylase): pdhC_2.
* D-Fructose <=> D-Fructose 6-phosphate. ATP + D-Fructose <=> ADP + D-Fructose 6-phosphate (R00760, EC 2.7.1.4). Catalysed by fructokinase: gmuE (A21D_00342).
* D-Fructose 1-phosphate <=> Glycerone phosphate. D-Fructose 1-phosphate <=> Glycerone phosphate + D-Glyceraldehyde (R02568, EC 4.1.2.13). Catalysed by fructose-bisphosphate aldolase, class I: fda; fructose-bisphosphate aldolase, class II: fbaA_1, gatY_2, fbaA_2.
* D-Fructose 1-phosphate <=> D-Fructose 1,6-bisphosphate. ATP + D-Fructose 1-phosphate <=> ADP + D-Fructose 1,6-bisphosphate (R13203, EC 2.7.1.56). Catalysed by 1-phosphofructokinase: pfkB (A21D_00771).
* D-Mannose <=> D-Mannose 6-phosphate. Protein N(pi)-phospho-L-histidine + D-Mannose <=> Protein histidine + D-Mannose 6-phosphate (R02630, EC 2.7.1.191). Catalysed by mannose PTS system EIIA component: manX_2 (A21D_01663); mannose PTS system EIIC component: manY (A21D_01665); mannose PTS system EIIBCA component: manP_3 (A21D_02535).
* D-Fructose <=> D-Fructose 1-phosphate. Protein N(pi)-phospho-L-histidine + D-Fructose <=> Protein histidine + D-Fructose 1-phosphate (R03232, EC 2.7.1.202). Catalysed by fructose PTS system EIIA component: fruA_2 (A21D_00482), fruA_5 (A21D_01742), fruA_6 (A21D_01916), hrsA (A21D_01931); fructose PTS system EIIB component: manP_1 (A21D_00481); fructose PTS system EIIBC or EIIC component: fruA_1 (A21D_00480), fruA_3 (A21D_01608), fruA_4 (A21D_01741), manP_2 (A21D_01917).
* alpha-D-Glucose <=> beta-D-Glucose (R01602, EC 5.1.3.3). Catalysed by aldose 1-epimerase: mro.
* beta-D-Glucose <=> beta-D-Glucose 6-phosphate. ATP + beta-D-Glucose <=> ADP + beta-D-Glucose 6-phosphate (R01600, EC 2.7.1.2). Catalysed by glucokinase: glcK_1, glcK_2.
* alpha-D-Glucose <=> Dextrin. Dextrin + H2O <=> D-Glucose + Dextrin (R01791, EC 3.2.1.10). Catalysed by oligo-1,6-glucosidase: malL_1 (A21D_01957).
* alpha-D-Glucose 6-phosphate <=> alpha-D-Glucose. Protein N(pi)-phospho-L-histidine + D-Glucose <=> Protein histidine + alpha-D-Glucose 6-phosphate (R02738, EC 2.7.1.199). Catalysed by sugar PTS system EIIA component: crr (A21D_01718); maltose/glucose PTS system EIICB component: ptsG_1 (A21D_00894), malP_2 (A21D_01816); glucose PTS system EIICBA or EIICB component: ptsG_2 (A21D_02526).
* CMP <=> Cytidine. CMP + H2O <=> Cytidine + Orthophosphate (R00511, EC 3.1.3.5). Catalysed by 5'/3'-nucleotidase: surE.
* Cytidine <=> Uridine. Cytidine + H2O <=> Uridine + Ammonia (R01878, EC 3.5.4.5). Catalysed by cytidine deaminase: A21D_01554, cdd (A21D_03412).
* Uracil <=> Cytosine. Cytosine + H2O <=> Uracil + Ammonia (R00974, EC 3.5.4.1). Catalysed by cytosine/creatinine deaminase: codA (A21D_02447).
* Cytidine <=> Cytosine. Cytidine + Orthophosphate <=> Cytosine + alpha-D-Ribose 1-phosphate (R02296, EC 2.4.2.2). Catalysed by pyrimidine-nucleoside phosphorylase: pdp.
* CMP <=> Cytidine. ATP + Cytidine <=> ADP + CMP (R00513, EC 2.7.1.48). Catalysed by uridine kinase: udk (A21D_03141).
* CMP <=> Cytidine. UTP + Cytidine <=> UDP + CMP (R00516). Catalysed by uridine kinase: udk.
* CMP <=> Cytidine. GTP + Cytidine <=> GDP + CMP (R00517, EC 2.7.1.48). Catalysed by uridine kinase: udk.
* CMP <=> Cytidine. dATP + Cytidine <=> dADP + CMP (R01548). Catalysed by uridine kinase: udk.
* CMP <=> Cytidine. dGTP + Cytidine <=> dGDP + CMP (R02091). Catalysed by uridine kinase: udk.
* CMP <=> Cytidine. dCTP + Cytidine <=> dCDP + CMP (R02371). Catalysed by uridine kinase: udk.
* CMP <=> Cytidine. dUTP + Cytidine <=> dUDP + CMP (R02372). Catalysed by uridine kinase: udk.
* CDP <=> CMP. ATP + CMP <=> ADP + CDP (R00512, EC 2.7.4.25). Catalysed by CMP/dCMP kinase: cmk (A21D_03357).
* dUDP <=> dUMP. ATP + dUMP <=> ADP + dUDP (R02098, EC 2.7.4.9). Catalysed by dTMP kinase: tmk.
* dUMP <=> dCMP. dCMP + H2O <=> dUMP + Ammonia (R01663, EC 3.5.4.12). Catalysed by dCMP deaminase: A21D_03168.
* dUTP <=> UTP. UTP + Formate <=> dUTP + CO2 + H2O (R11635, EC 1.1.98.6). Catalysed by ribonucleoside-triphosphate reductase (formate): nrdD.
* CTP <=> dCTP. CTP + Formate <=> dCTP + CO2 + H2O (R11636, EC 1.1.98.6). Catalysed by ribonucleoside-triphosphate reductase (formate): nrdD.
* L-Lysine <=> (3S)-3,6-Diaminohexanoate (R00461, EC 5.4.3.2). Catalysed by lysine 2,3-aminomutase: kamA (A21D_02435).
* Glutaryl-CoA <=> Glutaconyl-1-CoA. Glutaryl-CoA + Acceptor <=> Glutaconyl-1-CoA + Reduced acceptor (R05579, EC 1.3.99.32). Catalysed by glutaryl-CoA dehydrogenase (non-decarboxylating): acdA_3 (A21D_02347).
* D-Lysine <=> 6-Amino-2-oxohexanoate. D-Lysine + 2-Oxo acid <=> 6-Amino-2-oxohexanoate + D-Amino acid (R02851, EC 2.6.1.21). Catalysed by D-alanine transaminase: dat.
* L-Serine <=> D-Serine (R00589, EC 5.1.1.10). Catalysed by amino-acid racemase: A21D_01596.
* L-Serine <=> Dehydroalanine. L-Serine <=> Dehydroalanine + H2O (R00590, EC 4.3.1.17). Catalysed by L-serine dehydratase: sdhA_1, sdhB_1, sdhB_2, sdhA_2, sdhA_3, sdhB_3.
* L-Serine <=> 5,10-Methylenetetrahydromethanopterin. L-Serine + 5,6,7,8-Tetrahydromethanopterin <=> 5,10-Methylenetetrahydromethanopterin + Glycine + H2O (R09099, EC 2.1.2.1). Catalysed by glycine hydroxymethyltransferase: glyA.
* Chitobiose <=> N-Acetyl-D-glucosamine. Chitobiose + H2O <=> 2 N-Acetyl-D-glucosamine (R00022, EC 3.2.1.52). Catalysed by beta-N-acetylhexosaminidase: ybbD (A21D_00469); hexosaminidase: A21D_00470, A21D_00554.
* Uroporphyrinogen I <=> Coproporphyrinogen I. Uroporphyrinogen I <=> Coproporphyrinogen I + 4 CO2 (R04972, EC 4.1.1.37). Catalysed by uroporphyrinogen decarboxylase: hemE.
* Heme <=> Heme O. Heme + H2O + trans,trans-Farnesyl diphosphate <=> Heme O + Diphosphate (R07411, EC 2.5.1.141). Catalysed by heme o synthase: ctaB2_1 (A21D_01945), ctaB2_2 (A21D_03771).
* Heme O <=> Heme A. Heme O + H2O + 2 Acceptor <=> Heme A + 2 Reduced acceptor (R07412, EC 1.17.99.9). Catalysed by heme a synthase: ctaA (A21D_03772).
* Hydroxyproline <=> L-1-Pyrroline-3-hydroxy-5-carboxylate. Hydroxyproline + NAD+ <=> L-1-Pyrroline-3-hydroxy-5-carboxylate + NADH + H+ (R03291, EC 1.5.1.2). Catalysed by pyrroline-5-carboxylate reductase: proC.
* Hydroxyproline <=> L-1-Pyrroline-3-hydroxy-5-carboxylate. Hydroxyproline + NADP+ <=> L-1-Pyrroline-3-hydroxy-5-carboxylate + NADPH + H+ (R03293, EC 1.5.1.2). Catalysed by pyrroline-5-carboxylate reductase: proC.
* alpha-D-Ribose 1-phosphate <=> D-Ribose 5-phosphate (R01057, EC 5.4.2.2, 5.4.2.7). Catalysed by phosphoglucomutase: pgcA; phosphopentomutase: deoB_1 (A21D_01898), deoB_2 (A21D_03315).
* UMP <=> Uridine. UMP + H2O <=> Uridine + Orthophosphate (R00963, EC 3.1.3.5). Catalysed by 5'/3'-nucleotidase: surE.
* UMP <=> Uracil. UMP + Diphosphate <=> Uracil + 5-Phospho-alpha-D-ribose 1-diphosphate (R00966, EC 2.4.2.9). Catalysed by uracil phosphoribosyltransferase: upp (A21D_00940); pyrimidine operon attenuation protein / uracil phosphoribosyltransferase: pyrR (A21D_03720).
* UMP <=> Uridine. UTP + Uridine <=> UDP + UMP (R00967). Catalysed by uridine kinase: udk.
* UMP <=> Uridine. GTP + Uridine <=> GDP + UMP (R00968, EC 2.7.1.48). Catalysed by uridine kinase: udk.
* UMP <=> Uridine. ITP + Uridine <=> IDP + UMP (R00970). Catalysed by uridine kinase: udk.
* UMP <=> Uridine. dGTP + Uridine <=> dGDP + UMP (R01880). Catalysed by uridine kinase: udk.
* UMP <=> Uridine. dTTP + Uridine <=> dTDP + UMP (R02097). Catalysed by uridine kinase: udk.
* UMP <=> Uridine. dCTP + Uridine <=> dCDP + UMP (R02327). Catalysed by uridine kinase: udk.
* UMP <=> Uridine. dUTP + Uridine <=> dUDP + UMP (R02332). Catalysed by uridine kinase: udk.
* Thiamin diphosphate <=> Thiamin monophosphate. Thiamin diphosphate + H2O <=> Thiamin monophosphate + Orthophosphate (R00615, EC 3.6.1.-). Catalysed by ribosome biogenesis GTPase / thiamine phosphate phosphatase: rsgA_1, rsgA_2.
* Thiamin diphosphate <=> Thiamin triphosphate. Thiamin diphosphate + ADP <=> Thiamin triphosphate + AMP (R11319, EC 2.7.4.3). Catalysed by adenylate kinase: adk.
* Inositol 1-phosphate <=> myo-Inositol. Inositol 1-phosphate + H2O <=> myo-Inositol + Orthophosphate (R01185, EC 3.1.3.25). Catalysed by myo-inositol-1(or 4)-monophosphatase: suhB_1, suhB_2.
* myo-Inositol <=> 2,4,6/3,5-Pentahydroxycyclohexanone. myo-Inositol + NAD+ <=> 2,4,6/3,5-Pentahydroxycyclohexanone + NADH + H+ (R01183, EC 1.1.1.18). Catalysed by myo-inositol 2-dehydrogenase / D-chiro-inositol 1-dehydrogenase: idhA_1 (A21D_00412), idhA_2 (A21D_00414).
* 2,4,6/3,5-Pentahydroxycyclohexanone <=> 3D-3,5/4-Trihydroxycyclohexane-1,2-dione. 2,4,6/3,5-Pentahydroxycyclohexanone <=> 3D-3,5/4-Trihydroxycyclohexane-1,2-dione + H2O (R02782, EC 4.2.1.44). Catalysed by inosose dehydratase: iolE (A21D_00415).
* 3D-3,5/4-Trihydroxycyclohexane-1,2-dione <=> 5-Deoxy-D-glucuronate. 3D-3,5/4-Trihydroxycyclohexane-1,2-dione + H2O <=> 5-Deoxy-D-glucuronate (R08603, EC 3.7.1.22). Catalysed by 3D-(3,5/4)-trihydroxycyclohexane-1,2-dione acylhydrolase (decyclizing): iolD (A21D_00406).
* 5-Deoxy-D-glucuronate <=> 2-Deoxy-5-keto-D-gluconic acid (R08503, EC 5.3.1.30). Catalysed by 5-deoxy-glucuronate isomerase: iolB (A21D_00408).
* Links Menaquinol and Menaquinone. 2 Menaquinol + Oxygen + n H+ <=> 2 Menaquinone + 2 H2O + n H+ (R09492, EC 7.1.1.5). Catalysed by cytochrome aa3-600 menaquinol oxidase subunit II: qoxA (A21D_01992); cytochrome aa3-600 menaquinol oxidase subunit I: qoxB (A21D_01993); cytochrome aa3-600 menaquinol oxidase subunit III: qoxC (A21D_01994); cytochrome aa3-600 menaquinol oxidase subunit IV: qoxD (A21D_01995).
* Menaquinone <=> Menaquinol. Menaquinone + H+ + NADH <=> Menaquinol + NAD+ (R02964, EC 1.6.5.2). Catalysed by NAD(P)H dehydrogenase (quinone): A21D_01776.
* 2-Polyprenyl-6-methoxy-1,4-benzoquinone <=> 2-Polyprenyl-3-methyl-6-methoxy-1,4-benzoquinone. 2-Polyprenyl-6-methoxy-1,4-benzoquinone + S-Adenosyl-L-methionine <=> 2-Polyprenyl-3-methyl-6-methoxy-1,4-benzoquinone + S-Adenosyl-L-homocysteine (R08774). Catalysed by demethylmenaquinone methyltransferase / 2-methoxy-6-polyprenyl-1,4-benzoquinol methylase: ubiE_3.
* Links Ubiquinol and Ubiquinone. 2 Ubiquinol + Oxygen + 4 H+ <=> 2 Ubiquinone + 2 H2O + 4 H+ (R11325, EC 7.1.1.7). Catalysed by cytochrome bd ubiquinol oxidase subunit I: appC (A21D_00336), ythA (A21D_00798); cytochrome bd ubiquinol oxidase subunit II: cydB (A21D_00337), ythB (A21D_00797).
* meso-2,6-Diaminoheptanedioate <=> UDP-N-acetylmuramoyl-L-alanyl-gamma-D-glutamyl-meso-2,6-diaminopimelate. ATP + UDP-N-acetylmuramoyl-L-alanyl-D-glutamate + meso-2,6-Diaminoheptanedioate <=> ADP + Orthophosphate + UDP-N-acetylmuramoyl-L-alanyl-gamma-D-glutamyl-meso-2,6-diaminopimelate (R02788, EC 6.3.2.13). Catalysed by UDP-N-acetylmuramoyl-L-alanyl-D-glutamate--2,6-diaminopimelate ligase: murE (A21D_03741).
